One subsystem of SRR9220731.asm1 (Gibbons-Lab/2021_microbiome_course_data), a genome-scale metabolic model of an organism or community that the file does not name: 6 reactions and 3 genes.
The model file names no subsystems; reactions are grouped by the subsystem or pathway that their identifiers have in BiGG, VMH, KEGG or MetaCyc, so a group may be only a fragment of its pathway.

- Allantoin + H2O → Allantoate + H+ in the cytosol. Allantoinase (EC 3.5.2.5), no gene assigned.
- CO2 + H2O ⇌ Carbonic acid in the cytosol. Carboxylic acid dissociation, encoded by k141_49_33.
- 2 H+ [periplasm] + Nitrite [periplasm] + 3 Ubiquinol-8 [cytosol] → 2 H2O [periplasm] + Ammonium [periplasm] + 3 Ubiquinone-8 [cytosol]. Nitrite Reductase (Ubiquinole-8, periplasm), no gene assigned.
- H2O + 2 H+ + (-)-Ureidoglycolate → CO2 + Glyoxylate + 2 Ammonium in the cytosol. Ureidoglycolate hydrolase (EC 3.5.1.116, 3.5.3.19), no gene assigned.
- L-Glutamate + H2O + NAD+ ⇌ 2-Oxoglutarate + 2 H+ + NADH + Ammonia in the cytosol. Glutamate dehydrogenase (NAD) (EC 1.4.1.2, 1.4.1.3, 1.4.1.4), encoded by k141_49_19.
- 2-Oxoglutarate + 2 Reduced ferredoxin + L-Glutamine + 2 H+ → 2 Oxidized ferredoxin + 2 L-Glutamate in the cytosol. L-glutamate ferredoxin oxidoreductase (EC 1.4.7.1), encoded by k141_43_22.

Subsystem: Nitrogen metabolism